One subsystem of AGORA2 Bordetella hinzii OH87 BAL007II, a genome-scale metabolic model of Bordetella hinzii OH87 BAL007II, version 2.01: 9 reactions and 13 genes.

1. N-acetylglutamate synthase, EC 2.3.1.1
   Acetyl-CoA + L-glutamate -> N-acetyl-L-glutamate(2-) + CoA + H+  (cytosol)
   Genes: g.240068.CDS.4071 or g.240068.CDS.3882

2. Acetylornithine deacetylase, reversible, EC 3.5.1.14, 3.5.1.16
   N(2)-acetyl-L-ornithine + H2O <-> Acetate + Ornithine  (cytosol)
   Genes: g.240068.CDS.38 or g.240068.CDS.1736 or g.240068.CDS.3483

3. L Citrulline N5 carbamoyldihydrolase
   L-citrulline + H2O + 2 H+ <-> CO2 + Ammonium + Ornithine  (cytosol)
   Genes: g.240068.CDS.2586

4. ornithine carbamoyltransferase, EC 2.1.3.3
   Carbamoyl phosphate + Ornithine <-> L-citrulline + H+ + phosphate  (cytosol)
   Genes: g.240068.CDS.4435

5. Ornithine Decarboxylase, EC 4.1.1.17
   H+ + Ornithine -> CO2 + Putrescine  (cytosol)
   Genes: g.240068.CDS.3076 or g.240068.CDS.2207

6. Spermidine Synthase, EC 2.5.1.16
   S-Adenosylmethioninamine + Putrescine -> 5-Methylthioadenosine + H+ + Spermidine  (cytosol)
   Genes: g.240068.CDS.2213

7. N-acetyl-g-glutamyl-phosphate reductase, EC 1.2.1.38
   2-acetamido-5-oxopentanoate + NADP+ + phosphate <-> N-acetyl-L-gamma-glutamyl phosphate(3-) + H+ + NADPH  (cytosol)
   Genes: g.240068.CDS.2556 or g.240068.CDS.3534

8. Arginase, EC 3.5.3.1
   L-arginine + H2O -> Ornithine + Urea  (cytosol)
   Genes: g.240068.CDS.3694

9. L-Glutamate 5-Semialdehyde Dehydratase (Spontaneous)
   L-Glutamate 5-semialdehyde -> 1-Pyrroline-5-carboxylate + H2O + H+  (cytosol)

Subsystem: Urea cycle